Murein Recycling in an organism or community that the file does not name
Subsystem of GCF_001422865 (apachecolab/GEM-Generation-Pipeline), a genome-scale metabolic model of an organism or community that the file does not name. It holds 15 reactions and 6 genes.
The model file names no subsystems; reactions are grouped by the subsystem or pathway that their identifiers have in BiGG, VMH, KEGG or MetaCyc, so a group may be only a fragment of its pathway.

1. L-alanyl-gamma-L-glutamate peptidase (LALGP), EC 3.4.13.18
   L-alanine-L-glutamate + H2O → L-Alanine + L-Glutamate  (cytosol)
   Genes: WP_235497669.1

2. Murein D,D-endopeptidase (murein5px4p) (periplasm) (MDDEP3pp)
   H2O + Two disacharide linked murein units, pentapeptide crosslinked tetrapeptide (A2pm->D-ala) (middle of chain) → Two linked disacharide pentapeptide and tetrapeptide murein units (uncrosslinked, middle of chain)  (periplasm)
   Genes: WP_056574269.1 or WP_056574339.1 or WP_200914514.1

3. Murein D,D-endopeptidase (murein4px4px4p) (periplasm) (MDDEP4pp)
   H2O + Three disacharide linked murein units (tetrapeptide crosslinked tetrapeptide (A2pm->D-ala) & tetrapeptide corsslinked tetrapeptide (A2pm->D-ala)) (middle of chain) → Three disacharide linked murein units (tetrapeptide crosslinked tetrapeptide (A2pm->D-ala), one uncrosslinked tetrapaptide) (middle of chain)  (periplasm)
   Genes: WP_056574269.1 or WP_056574339.1 or WP_200914514.1

4. Murein lytic transglycosylase (murein4px4p4p) (periplasm) (MLTGY4pp)
   Three disacharide linked murein units (tetrapeptide crosslinked tetrapeptide (A2pm->D-ala), one uncrosslinked tetrapaptide) (middle of chain) → N-Acetyl-D-glucosamine(anhydrous)N-Acetylmuramyl-tetrapeptide + Two disacharide linked murein units, tetrapeptide corsslinked tetrapeptide (A2pm->D-ala) (middle of chain)  (periplasm)

5. N-Acetyl-D-glucosamine(anhydrous)N-Acetylmuramyl-tetrapeptide amidase (periplasm) (AGM4PApp)
   N-Acetyl-D-glucosamine(anhydrous)N-Acetylmuramyl-tetrapeptide + H2O → L-alanine-D-glutamate-meso-2,6-diaminoheptanedioate-D-alanine + N-Acetyl-D-glucosamine(anhydrous)N-Acetylmuramic acid  (periplasm)

6. Tetrapeptide (LalaDgluMdapDala) transport via ABC system (periplasm) (4PEPTabcpp)
   L-alanine-D-glutamate-meso-2,6-diaminoheptanedioate-D-alanine [periplasm] + ATP [cytosol] + H2O [cytosol] → L-alanine-D-glutamate-meso-2,6-diaminoheptanedioate-D-alanine [cytosol] + ADP [cytosol] + H+ [cytosol] + Phosphate [cytosol]
   Genes: WP_056576751.1

7. UDP-N-acetylmuramate:L-alanyl-gamma-D-glutamyl-meso-diaminopimelate-D-alanine ligase (UM4PL)
   L-alanine-D-glutamate-meso-2,6-diaminoheptanedioate-D-alanine + ATP + UDP-N-acetylmuramate → ADP + H+ + Phosphate + UDP-N-acetylmuramoyl-L-alanyl-D-gamma-glutamyl-meso-2,6-diaminopimelate-D-alanine  (cytosol)

8. UDP-N-acetylmuramoyl-L-alanyl-D-gamma-glutamyl-meso-2,6-diaminopimelate-D-alanine L,D-carboxypeptidase (UM4PCP)
   H2O + UDP-N-acetylmuramoyl-L-alanyl-D-gamma-glutamyl-meso-2,6-diaminopimelate-D-alanine → D-Alanine + UDP-N-acetylmuramoyl-L-alanyl-D-gamma-glutamyl-meso-2,6-diaminopimelate  (cytosol)

9. Murein D,D-endopeptidase (murein4px4p) (periplasm) (MDDEP1pp)
   H2O + Two disacharide linked murein units, tetrapeptide corsslinked tetrapeptide (A2pm->D-ala) (middle of chain) → Two linked disacharide tetrapeptide murein units (uncrosslinked, middle of chain)  (periplasm)
   Genes: WP_056574269.1 or WP_056574339.1 or WP_200914514.1

10. Murein lytic transglycosylase (murein4p4p) (periplasm) (MLTGY1pp)
   Two linked disacharide tetrapeptide murein units (uncrosslinked, middle of chain) → 2 N-Acetyl-D-glucosamine(anhydrous)N-Acetylmuramyl-tetrapeptide  (periplasm)

11. Murein L,D-endopeptidase (murein5px3p) (periplasm) (MLDEP2pp)
   H2O + Two disacharide linked murein units, pentapeptide corsslinked tripeptide (A2pm->A2pm) (middle of chain) → Two linked disacharide pentapeptide and tripeptide murein units (uncrosslinked, middle of chain)  (periplasm)
   Genes: WP_055967340.1

12. Murein lytic transglycosylase (murein4p3p) (periplasm) (MLTGY2pp)
   Two linked disacharide tetrapeptide and tripeptide murein units (uncrosslinked, middle of chain) → N-Acetyl-D-glucosamine(anhydrous)N-Acetylmuramyl-tripeptide + N-Acetyl-D-glucosamine(anhydrous)N-Acetylmuramyl-tetrapeptide  (periplasm)

13. N-Acetyl-D-glucosamine(anhydrous)N-Acetylmuramyl-tripeptide amidase (periplasm) (AGM3PApp)
   N-Acetyl-D-glucosamine(anhydrous)N-Acetylmuramyl-tripeptide + H2O → L-alanine-D-glutamate-meso-2,6-diaminoheptanedioate + N-Acetyl-D-glucosamine(anhydrous)N-Acetylmuramic acid  (periplasm)

14. Tripeptide (LalaDgluMdap) transport via ABC system (periplasm) (3PEPTabcpp)
   L-alanine-D-glutamate-meso-2,6-diaminoheptanedioate [periplasm] + ATP [cytosol] + H2O [cytosol] → L-alanine-D-glutamate-meso-2,6-diaminoheptanedioate [cytosol] + ADP [cytosol] + H+ [cytosol] + Phosphate [cytosol]
   Genes: WP_056576751.1

15. UDP-N-acetylmuramate:L-alanyl-gamma-D-glutamyl-meso-diaminopimelate ligase (UM3PL)
   L-alanine-D-glutamate-meso-2,6-diaminoheptanedioate + ATP + UDP-N-acetylmuramate → ADP + H+ + Phosphate + UDP-N-acetylmuramoyl-L-alanyl-D-gamma-glutamyl-meso-2,6-diaminopimelate  (cytosol)

Genes: WP_056576751.1, WP_235497669.1, WP_056574269.1, WP_056574339.1, WP_200914514.1, WP_055967340.1